Lactobacillus fermentum FTDC8312 (Tjmoutinho/Lactobacillus): Vitamin B6 metabolism
Organism: Limosilactobacillus fermentum FTDC8312
7 reactions and 5 genes.
The model file names no subsystems; reactions are grouped by the subsystem or pathway that their identifiers have in BiGG, VMH, KEGG or MetaCyc, so a group may be only a fragment of its pathway.

- H2O + NAD + D-Erythrose4-phosphate → NADH + 2 H+ + 4-Phosphoerythronate in the cytosol. D-erythrose 4-phosphate:NAD+ oxidoreductase (EC 1.2.1.72), encoded by 1339267_._4_._peg_._885.
- ATP + Pyridoxal ⇌ ADP + Pyridoxal phosphate + H+ in the cytosol. ATP:pyridoxal 5'-phosphotransferase (EC 2.7.1.35), encoded by 1339267_._4_._peg_._1402 or 1339267_._4_._peg_._232.
- H2O + 4-(Phosphonooxy)-threonine → Phosphate + 4-Hydroxy-L-threonine in the cytosol. O-Phospho-4-hydroxy-L-threonine phospho-lyase (adding water) (EC 4.2.3.1), encoded by 1339267_._4_._peg_._230.
- ATP + Pyridoxol ⇌ ADP + H+ + Pyridoxine phosphate in the cytosol. ATP:pyridoxine 5'-phosphotransferase (EC 2.7.1.-, 2.7.1.35), encoded by 1339267_._4_._peg_._1402 or 1339267_._4_._peg_._232.
- ATP + PM ⇌ ADP + H+ + Pyridoxamine phosphate in the cytosol. ATP:pyridoxal 5'-phosphotransferase (EC 2.7.1.35), encoded by 1339267_._4_._peg_._1402 or 1339267_._4_._peg_._232.
- 2-Oxoglutarate + 4-(Phosphonooxy)-threonine ⇌ L-Glutamate + 2-Oxo-3-hydroxy-4-phosphobutanoate in the cytosol. O-Phospho-4-hydroxy-L-threonine:2-oxoglutarate aminotransferase (EC 2.6.1.52), encoded by 1339267_._4_._peg_._1217.
- L-Glutamine + Glyceraldehyde3-phosphate + D-Ribulose5-phosphate → 3 H2O + Phosphate + Pyridoxal phosphate + L-Glutamate + H+ in the cytosol. Pyridoxal 5-phosphate synthase, no gene assigned.